# Biosynthesis of secondary metabolites - Clostridium felsineum DSM 794 (part 2 of 2)
KEGG pathway cfb01110
Organism: Clostridium felsineum DSM 794 (Prokaryotes > Bacteria > Clostridia > Clostridium)
Derived from the reference map by orthology, which does not show that the pathway is active here.

Further reactions:
Citrate <=> cis-Aconitate. Citrate <=> cis-Aconitate + H2O (R01325, EC 4.2.1.3). Catalysed by aconitate hydratase A / 2-methylisocitrate dehydratase: leuC (CLFE_015970).
cis-Aconitate <=> Isocitrate. Isocitrate <=> cis-Aconitate + H2O (R01900, EC 4.2.1.3). Catalysed by aconitate hydratase A / 2-methylisocitrate dehydratase: leuC.
L-Arogenate <=> L-Phenylalanine. L-Arogenate <=> L-Phenylalanine + H2O + CO2 (R00691, EC 4.2.1.51). Catalysed by prephenate dehydratase: pheA.
L-Glutamate + L-Cysteine => gamma-L-Glutamyl-L-cysteine. ATP + L-Glutamate + L-Cysteine <=> ADP + Orthophosphate + gamma-L-Glutamyl-L-cysteine (R00894, EC 6.3.2.2). Catalysed by glutamate---cysteine ligase: gshA (CLFE_025680).
trans,trans-Farnesyl diphosphate <=> di-trans,poly-cis-Undecaprenyl diphosphate. trans,trans-Farnesyl diphosphate + 8 Isopentenyl diphosphate <=> di-trans,poly-cis-Undecaprenyl diphosphate + 8 Diphosphate (R06447, EC 2.5.1.31). Catalysed by undecaprenyl diphosphate synthase: uppS (CLFE_022750), ispU (CLFE_027630).
Acyl-carrier protein + Malonyl-CoA <=> Malonyl-[acyl-carrier protein]. Malonyl-CoA + Acyl-carrier protein <=> CoA + Malonyl-[acyl-carrier protein] (R01626, EC 2.3.1.39). Catalysed by [acyl-carrier-protein] S-malonyltransferase: fabD_1 (CLFE_003340), CLFE_028310, fenF (CLFE_032930), fabD_2 (CLFE_036380).
Acetyl-CoA <=> Malonyl-CoA. ATP + Acetyl-CoA + HCO3- <=> ADP + Orthophosphate + Malonyl-CoA (R00742, EC 6.4.1.2). Catalysed by acetyl-CoA carboxylase, biotin carboxylase subunit: accC (CLFE_003390), cfiB (CLFE_028380); acetyl-CoA carboxylase carboxyl transferase subunit alpha: accA_1 (CLFE_003410), accA_2 (CLFE_028360); acetyl-CoA carboxylase carboxyl transferase subunit beta: accD_1 (CLFE_003400), accD_2 (CLFE_028350); acetyl-CoA carboxylase biotin carboxyl carrier protein: accB_1 (CLFE_003370), accB_2 (CLFE_028370).
cis-beta-D-Glucosyl-2-hydroxycinnamate <=> cis-2-Hydroxycinnamate. cis-beta-D-Glucosyl-2-hydroxycinnamate + H2O <=> cis-2-Hydroxycinnamate + D-Glucose (R04998, EC 3.2.1.21). Catalysed by beta-glucosidase: bglB (CLFE_012100); beta-glucosidase: bglA_1 (CLFE_033330), bglA_2 (CLFE_033390).
Malonyl-CoA <=> Dodecanoyl-[acyl-carrier protein]. Malonyl-CoA + Acetyl-CoA <=> Dodecanoyl-[acyl-carrier protein] (R11671). Catalysed by 3-oxoacyl-[acyl-carrier protein] reductase: fabG_1 (CLFE_003350), fabG_2 (CLFE_004300), fabG_3 (CLFE_009000), fabG_4 (CLFE_021580), fabG_5 (CLFE_033530), fabG_6 (CLFE_036370); [acyl-carrier-protein] S-malonyltransferase: fabD_1, CLFE_028310, fenF, fabD_2.
L-Aspartate <=> Oxaloacetate. L-Aspartate + 2-Oxoglutarate <=> Oxaloacetate + L-Glutamate (R00355, EC 2.6.1.1). Catalysed by aspartate aminotransferase: CLFE_016260, CLFE_023030; aspartate aminotransferase: aspC.
Glycerone phosphate <=> sn-Glycerol 1-phosphate. sn-Glycerol 1-phosphate + NAD+ <=> Glycerone phosphate + NADH + H+ (R05679, EC 1.1.1.261). Catalysed by glycerol-1-phosphate dehydrogenase [NAD(P)+]: egsA (CLFE_024910).
Glycerone phosphate <=> sn-Glycerol 1-phosphate. sn-Glycerol 1-phosphate + NADP+ <=> Glycerone phosphate + NADPH + H+ (R05680, EC 1.1.1.261). Catalysed by glycerol-1-phosphate dehydrogenase [NAD(P)+]: egsA.
Pyruvate <=> Phosphoenolpyruvate. ATP + Pyruvate + H2O <=> AMP + Phosphoenolpyruvate + Orthophosphate (R00199, EC 2.7.9.2). Catalysed by pyruvate, water dikinase: CLFE_034990, CLFE_035030.
Pyruvate <=> Phosphoenolpyruvate. ATP + Pyruvate <=> ADP + Phosphoenolpyruvate (R00200, EC 2.7.1.40). Catalysed by pyruvate kinase: pyk_1 (CLFE_016600), pyk_2 (CLFE_039840).
Pyruvate <=> Acetyl-CoA. 2 Reduced ferredoxin + Acetyl-CoA + CO2 + 2 H+ <=> 2 Oxidized ferredoxin + Pyruvate + CoA (R01196, EC 1.2.7.1, 1.2.7.11). Catalysed by 2-oxoglutarate/2-oxoacid ferredoxin oxidoreductase subunit alpha: korA (CLFE_009020); 2-oxoglutarate/2-oxoacid ferredoxin oxidoreductase subunit beta: CLFE_009030; pyruvate-ferredoxin/flavodoxin oxidoreductase: CLFE_019960, CLFE_031490.
4-Coumarate <=> 4-Hydroxystyrene. 4-Coumarate <=> 4-Hydroxystyrene + CO2 (R02952, EC 4.1.1.102). Catalysed by flavin prenyltransferase: ubiX.
L-Tyrosine <=> 3-(4-Hydroxyphenyl)pyruvate. L-Tyrosine + 2-Oxoglutarate <=> 3-(4-Hydroxyphenyl)pyruvate + L-Glutamate (R00734, EC 2.6.1.1, 2.6.1.9). Catalysed by aspartate aminotransferase: CLFE_016260, CLFE_023030; histidinol-phosphate aminotransferase: hisC_1; aspartate aminotransferase: aspC.
Dimethylallyl diphosphate <=> tRNA containing 6-isopentenyladenosine. Dimethylallyl diphosphate + tRNA adenine <=> Diphosphate + tRNA containing 6-isopentenyladenosine (R01122, EC 2.5.1.75). Catalysed by tRNA dimethylallyltransferase: miaA (CLFE_023200).
Dimethylallyl diphosphate <=> 1-Hydroxy-2-methyl-2-butenyl 4-diphosphate. Dimethylallyl diphosphate + 2 Oxidized ferredoxin + H2O <=> 1-Hydroxy-2-methyl-2-butenyl 4-diphosphate + 2 Reduced ferredoxin + 2 H+ (R08210, EC 1.17.7.4). Catalysed by 4-hydroxy-3-methylbut-2-en-1-yl diphosphate reductase: ispH.
Menaquinone <=> Menaquinol. Menaquinone + H+ + NADH <=> Menaquinol + NAD+ (R02964, EC 1.6.5.2). Catalysed by NAD(P)H dehydrogenase (quinone): kefF (CLFE_000810).
Phylloquinol <=> Phylloquinone. Phylloquinone + NADH + H+ <=> Phylloquinol + NAD+ (R03816, EC 1.6.5.2). Catalysed by NAD(P)H dehydrogenase (quinone): kefF.
(S)-2-Acetolactate <=> (R)-Acetoin. (S)-2-Acetolactate <=> (R)-Acetoin + CO2 (R02948, EC 4.1.1.5). Catalysed by acetolactate decarboxylase: alsD (CLFE_039030).
2-Oxoglutarate <=> Succinyl-CoA. 2 Reduced ferredoxin + Succinyl-CoA + CO2 + 2 H+ <=> 2 Oxidized ferredoxin + 2-Oxoglutarate + CoA (R01197, EC 1.2.7.11, 1.2.7.3). Catalysed by 2-oxoglutarate/2-oxoacid ferredoxin oxidoreductase subunit alpha: korA; 2-oxoglutarate/2-oxoacid ferredoxin oxidoreductase subunit beta: CLFE_009030; 2-oxoglutarate ferredoxin oxidoreductase subunit gamma: porC (CLFE_009040).
L-Glutamate <=> 2-Oxoglutarate. 2 L-Glutamate + NADP+ <=> L-Glutamine + 2-Oxoglutarate + NADPH + H+ (R00114, EC 1.4.1.13). Catalysed by glutamate synthase (NADPH) large chain: gltB (CLFE_021340); glutamate synthase (NADPH) small chain: gltD_1 (CLFE_021350), gltD_2 (CLFE_038880).
L-Glutamate <=> L-Glutamyl 5-phosphate. ATP + L-Glutamate <=> ADP + L-Glutamyl 5-phosphate (R00239, EC 2.7.2.11). Catalysed by glutamate 5-kinase: proB (CLFE_006320).
L-Glutamate <=> N-Acetyl-L-glutamate. Acetyl-CoA + L-Glutamate <=> CoA + N-Acetyl-L-glutamate (R00259, EC 2.3.1.1). Catalysed by glutamate N-acetyltransferase / amino-acid N-acetyltransferase: oat2 (CLFE_009330), argJ (CLFE_030190).
N-Acetyl-L-glutamate <=> N-Acetyl-L-glutamate 5-phosphate. ATP + N-Acetyl-L-glutamate <=> ADP + N-Acetyl-L-glutamate 5-phosphate (R02649, EC 2.7.2.8). Catalysed by acetylglutamate kinase: argB (CLFE_030170).
3-Phospho-D-glycerate <=> 3-Phospho-D-glyceroyl phosphate. ATP + 3-Phospho-D-glycerate <=> ADP + 3-Phospho-D-glyceroyl phosphate (R01512, EC 2.7.2.3). Catalysed by phosphoglycerate kinase: pgk_tpi (CLFE_036580).
3-Phospho-D-glycerate <=> 3-Phosphonooxypyruvate. 3-Phospho-D-glycerate + NAD+ <=> 3-Phosphonooxypyruvate + NADH + H+ (R01513, EC 1.1.1.95). Catalysed by D-3-phosphoglycerate dehydrogenase / 2-oxoglutarate reductase: CLFE_000840.
L-Serine <=> Pyruvate. L-Serine <=> Pyruvate + Ammonia (R00220, EC 4.3.1.17). Catalysed by L-serine dehydratase: sdhA (CLFE_036970), sdhB (CLFE_036980).
L-Cystathionine <=> L-Homocysteine. L-Cystathionine + H2O <=> L-Homocysteine + Ammonia + Pyruvate (R01286, EC 4.4.1.13). Catalysed by cysteine-S-conjugate beta-lyase: mccB_1 (CLFE_015560), metC (CLFE_041610); cysteine-S-conjugate beta-lyase: patB_1 (CLFE_035490), patB_2 (CLFE_039080).
L-Homocysteine <=> L-Methionine. 5-Methyltetrahydrofolate + L-Homocysteine <=> Tetrahydrofolate + L-Methionine (R00946, EC 2.1.1.13). Catalysed by 5-methyltetrahydrofolate--homocysteine methyltransferase: metH (CLFE_037890); methionine synthase / methylenetetrahydrofolate reductase (NADH): yitJ (CLFE_042750).
2-(2'-Methylthio)ethylmalic acid <=> 3-(2'-Methylthio)ethylmalic acid (R08620, EC 4.2.1.170). Catalysed by 3-isopropylmalate/(R)-2-methylmalate dehydratase large subunit: dmdA.
2-Oxo-5-methylthiopentanoic acid <=> Homomethionine. 2-Oxo-5-methylthiopentanoic acid + L-Amino acid <=> Homomethionine + 2-Oxo acid (R08622, EC 2.6.1.-). Catalysed by branched-chain amino acid aminotransferase: dat_1, ilvE.
L-Homocysteine <=> L-Methionine. S-Methyl-L-methionine + L-Homocysteine <=> 2 L-Methionine (R11063, EC 2.1.1.10). Catalysed by homocysteine S-methyltransferase: mmuM (CLFE_005090).
D-Glycerate <=> 2-Phospho-D-glycerate. D-Glycerate + ATP <=> 2-Phospho-D-glycerate + ADP (R08572, EC 2.7.1.165). Catalysed by glycerate 2-kinase: garK (CLFE_010810).
2-Phospho-D-glycerate <=> Phosphoenolpyruvate. 2-Phospho-D-glycerate <=> Phosphoenolpyruvate + H2O (R00658, EC 4.2.1.11). Catalysed by enolase 1/2/3: eno (CLFE_036550).
2-Phospho-D-glycerate <=> 3-Phospho-D-glycerate (R01518, EC 5.4.2.11, 5.4.2.12). Catalysed by 2,3-bisphosphoglycerate-dependent phosphoglycerate mutase: gpmA (CLFE_012630); 2,3-bisphosphoglycerate-independent phosphoglycerate mutase: gpmI (CLFE_036560).
Ammonia <=> L-Glutamine. L-Glutamine + H2O <=> L-Glutamate + Ammonia (R00256, EC 6.3.5.5). Catalysed by carbamoyl-phosphate synthase large subunit: carB_1, carB_2; carbamoyl-phosphate synthase small subunit: carA.
L-Proline <=> (S)-1-Pyrroline-5-carboxylate. L-Proline + NAD+ <=> (S)-1-Pyrroline-5-carboxylate + NADH + H+ (R01248, EC 1.5.1.2). Catalysed by pyrroline-5-carboxylate reductase: proC (CLFE_006330).
L-Proline <=> (S)-1-Pyrroline-5-carboxylate. L-Proline + NADP+ <=> (S)-1-Pyrroline-5-carboxylate + NADPH + H+ (R01251, EC 1.5.1.2). Catalysed by pyrroline-5-carboxylate reductase: proC.
ATP + Glycerol <=> ADP + sn-Glycerol 3-phosphate (R00847, EC 2.7.1.30). Catalysed by glycerol kinase: glpK_1 (CLFE_018790), glpK_2 (CLFE_022630).
Links Triacylglycerol and 1,2-Diacyl-sn-glycerol. Triacylglycerol + H2O <=> 1,2-Diacyl-sn-glycerol + Fatty acid (R02250, EC 3.1.1.3). Catalysed by triacylglycerol lipase: CLFE_016510, CLFE_036500.
CDP-diacylglycerol <=> Phosphatidylserine. CDP-diacylglycerol + L-Serine <=> CMP + Phosphatidylserine (R01800, EC 2.7.8.8). Catalysed by CDP-diacylglycerol---serine O-phosphatidyltransferase: CLFE_035020, CLFE_036950, CLFE_047280.
Phosphatidylserine <=> Phosphatidylethanolamine. Phosphatidylserine <=> Phosphatidylethanolamine + CO2 (R02055, EC 4.1.1.65). Catalysed by phosphatidylserine decarboxylase: psd_1 (CLFE_000620), psd_2 (CLFE_035010).
Phosphatidate <=> CDP-diacylglycerol. CTP + Phosphatidate <=> Diphosphate + CDP-diacylglycerol (R01799, EC 2.7.7.41). Catalysed by phosphatidate cytidylyltransferase: CLFE_022760.
Phosphatidate <=> 1-Acyl-sn-glycerol 3-phosphate. Phosphatidate + CoA <=> 1-Acyl-sn-glycerol 3-phosphate + Acyl-CoA (R02241, EC 2.3.1.51). Catalysed by 1-acyl-sn-glycerol-3-phosphate acyltransferase: CLFE_015930, CLFE_036830.
Phosphatidylcholine <=> 1,2-Diacyl-sn-glycerol. Phosphatidylcholine + H2O <=> 1,2-Diacyl-sn-glycerol + Choline phosphate (R01312, EC 3.1.4.3). Catalysed by phospholipase C: CLFE_016420, plc (CLFE_048390).
1,2-Diacyl-sn-glycerol <=> Phosphatidate. ATP + 1,2-Diacyl-sn-glycerol <=> ADP + Phosphatidate (R02240, EC 2.7.1.107). Catalysed by diacylglycerol kinase (ATP): CLFE_018130.
Phosphatidylethanolamine <=> 1,2-Diacyl-sn-glycerol. Phosphatidylethanolamine + H2O <=> 1,2-Diacyl-sn-glycerol + Ethanolamine phosphate (R02052, EC 3.1.4.3). Catalysed by phospholipase C: CLFE_016420, plc.
L-Glutamate 5-semialdehyde <=> L-Glutamyl 5-phosphate. L-Glutamate 5-semialdehyde + Orthophosphate + NADP+ <=> L-Glutamyl 5-phosphate + NADPH + H+ (R03313, EC 1.2.1.41). Catalysed by glutamate-5-semialdehyde dehydrogenase: proA (CLFE_006310).
N-Acetyl-L-glutamate 5-semialdehyde <=> N-Acetyl-L-glutamate 5-phosphate. N-Acetyl-L-glutamate 5-semialdehyde + Orthophosphate + NADP+ <=> N-Acetyl-L-glutamate 5-phosphate + NADPH + H+ (R03443, EC 1.2.1.38). Catalysed by N-acetyl-gamma-glutamyl-phosphate reductase: argC (CLFE_030180).
S-Adenosylmethioninamine + Putrescine <=> Spermidine. S-Adenosylmethioninamine + Putrescine <=> 5'-Methylthioadenosine + Spermidine (R01920, EC 2.5.1.16). Catalysed by spermidine synthase: speE (CLFE_033050).
sn-Glycerol 3-phosphate <=> Glycerone phosphate. sn-Glycerol 3-phosphate + NAD+ <=> Glycerone phosphate + NADH + H+ (R00842, EC 1.1.1.94). Catalysed by glycerol-3-phosphate dehydrogenase (NAD(P)+): gpsA (CLFE_021820).
sn-Glycerol 3-phosphate <=> Glycerone phosphate. sn-Glycerol 3-phosphate + NADP+ <=> Glycerone phosphate + NADPH + H+ (R00844, EC 1.1.1.94). Catalysed by glycerol-3-phosphate dehydrogenase (NAD(P)+): gpsA.
sn-Glycerol 3-phosphate <=> Glycerone phosphate. sn-Glycerol 3-phosphate + FAD <=> Glycerone phosphate + FADH2 (R00848, EC 1.1.5.3). Catalysed by glycerol-3-phosphate dehydrogenase: lhgD (CLFE_018800).
D-Ribulose 5-phosphate <=> D-Xylulose 5-phosphate (R01529, EC 5.1.3.1). Catalysed by ribulose-phosphate 3-epimerase: rpe_1 (CLFE_022000), rpe_2 (CLFE_041410).
D-Fructose 6-phosphate <=> D-Fructose 1,6-bisphosphate. ATP + D-Fructose 6-phosphate <=> ADP + D-Fructose 1,6-bisphosphate (R00756, EC 2.7.1.11). Catalysed by 6-phosphofructokinase 1: pfkA (CLFE_039850).
D-Fructose 1,6-bisphosphate <=> Glycerone phosphate + D-Glyceraldehyde 3-phosphate (R01068, EC 4.1.2.13). Catalysed by fructose-bisphosphate aldolase, class I: fda (CLFE_046910); fructose-bisphosphate aldolase, class II: fba (CLFE_034770).
D-Glyceraldehyde 3-phosphate <=> Glycerone phosphate (R01015, EC 5.3.1.1). Catalysed by triosephosphate isomerase (TIM): tpiA (CLFE_036570).
D-Glyceraldehyde 3-phosphate <=> 3-Phospho-D-glyceroyl phosphate. D-Glyceraldehyde 3-phosphate + Orthophosphate + NAD+ <=> 3-Phospho-D-glyceroyl phosphate + NADH + H+ (R01061, EC 1.2.1.12). Catalysed by glyceraldehyde 3-phosphate dehydrogenase (phosphorylating): gap (CLFE_036590).
D-Glyceraldehyde 3-phosphate + D-Fructose 6-phosphate <=> D-Erythrose 4-phosphate + D-Xylulose 5-phosphate. D-Fructose 6-phosphate + D-Glyceraldehyde 3-phosphate <=> D-Erythrose 4-phosphate + D-Xylulose 5-phosphate (R01067, EC 2.2.1.1). Catalysed by transketolase: tkt_1 (CLFE_015680), tkt_2 (CLFE_019090), aptA_1 (CLFE_022610), aptB_1 (CLFE_022620), aptB_2 (CLFE_041470), aptA_2 (CLFE_041480).
D-Glyceraldehyde 3-phosphate + Sedoheptulose 7-phosphate <=> D-Xylulose 5-phosphate + D-Ribose 5-phosphate. Sedoheptulose 7-phosphate + D-Glyceraldehyde 3-phosphate <=> D-Ribose 5-phosphate + D-Xylulose 5-phosphate (R01641, EC 2.2.1.1). Catalysed by transketolase: tkt_1, tkt_2, aptA_1, aptB_1, aptB_2, aptA_2.
D-Ribose 5-phosphate <=> 5-Phospho-alpha-D-ribose 1-diphosphate. ATP + D-Ribose 5-phosphate <=> AMP + 5-Phospho-alpha-D-ribose 1-diphosphate (R01049, EC 2.7.6.1). Catalysed by ribose-phosphate pyrophosphokinase: prs_1 (CLFE_006760), prs_2 (CLFE_034830).
D-Ribose 5-phosphate <=> D-Ribulose 5-phosphate (R01056, EC 5.3.1.6). Catalysed by ribose 5-phosphate isomerase A: rpiA (CLFE_035960); ribose 5-phosphate isomerase B: rpiB (CLFE_010310), ywlF (CLFE_036140).
D-Glyceraldehyde 3-phosphate + Sedoheptulose 7-phosphate <=> D-Erythrose 4-phosphate + D-Fructose 6-phosphate. Sedoheptulose 7-phosphate + D-Glyceraldehyde 3-phosphate <=> D-Erythrose 4-phosphate + D-Fructose 6-phosphate (R08575, EC 2.2.1.2). Catalysed by transaldolase: tal_1 (CLFE_019080), tal_2 (CLFE_022640), tal_3 (CLFE_033150), tal_4 (CLFE_041460).
D-Fructose 6-phosphate <=> D-Fructose 1,6-bisphosphate. D-Fructose 1,6-bisphosphate + H2O <=> D-Fructose 6-phosphate + Orthophosphate (R00762, EC 3.1.3.11). Catalysed by fructose-1,6-bisphosphatase II: glpX (CLFE_017350); fructose-1,6-bisphosphatase III: fbp (CLFE_025360).
Indole <=> L-Tryptophan. L-Serine + Indole <=> L-Tryptophan + H2O (R00674, EC 4.2.1.20). Catalysed by tryptophan synthase alpha chain: trpA; tryptophan synthase beta chain: trpB.
S-Adenosyl-L-methionine <=> S-Adenosylmethioninamine. S-Adenosyl-L-methionine + H+ <=> S-Adenosylmethioninamine + CO2 (R00178, EC 4.1.1.50). Catalysed by S-adenosylmethionine decarboxylase: speD (CLFE_033040).
L-Arginine <=> Urea + L-Ornithine. L-Arginine + H2O <=> L-Ornithine + Urea (R00551, EC 3.5.3.1). Catalysed by arginase: rocF (CLFE_016860).
L-Arginine <=> Agmatine. L-Arginine <=> Agmatine + CO2 (R00566, EC 4.1.1.19). Catalysed by arginine decarboxylase: speA_1 (CLFE_028890).
Prephenate <=> 3-(4-Hydroxyphenyl)pyruvate. Prephenate + NAD+ <=> 3-(4-Hydroxyphenyl)pyruvate + CO2 + NADH + H+ (R01728, EC 1.3.1.12). Catalysed by prephenate dehydrogenase: tyrC (CLFE_034110).
Isocitrate <=> 2-Oxoglutarate. Isocitrate + NAD+ <=> 2-Oxoglutarate + CO2 + NADH + H+ (R00709, EC 1.1.1.41). Catalysed by isocitrate dehydrogenase (NAD+): icd (CLFE_015980).
(S)-Malate <=> Fumarate. (S)-Malate <=> Fumarate + H2O (R01082, EC 4.2.1.2). Catalysed by fumarate hydratase subunit alpha: ttdA (CLFE_008330); fumarate hydratase subunit beta: fumB (CLFE_008340).
D-Glucose 1-phosphate <=> alpha-D-Glucose 6-phosphate (R00959, EC 5.4.2.2). Catalysed by phosphoglucomutase: pgcA (CLFE_028880).
alpha-D-Glucose 6-phosphate <=> beta-D-Glucose 6-phosphate (R02739, EC 5.3.1.9). Catalysed by glucose-6-phosphate isomerase: pgi (CLFE_013990).
alpha-D-Glucose 6-phosphate <=> beta-D-Fructose 6-phosphate (R02740, EC 5.3.1.9). Catalysed by glucose-6-phosphate isomerase: pgi.
alpha-D-Glucose 6-phosphate <=> D-Fructose 6-phosphate (R13199, EC 5.3.1.9). Catalysed by glucose-6-phosphate isomerase: pgi.
D-Glucose 1-phosphate <=> D-Glucose 6-phosphate (R08639, EC 5.4.2.2). Catalysed by phosphoglucomutase: pgcA.
D-Glucose 6-phosphate <=> D-Glucose. ATP + D-Glucose <=> ADP + D-Glucose 6-phosphate (R00299, EC 2.7.1.2). Catalysed by glucokinase: glcK (CLFE_033200).
D-Glucose 6-phosphate <=> D-Fructose 6-phosphate (R00771, EC 5.3.1.9). Catalysed by glucose-6-phosphate isomerase: pgi.
Starch <=> D-Glucose 1-phosphate. Starch + Orthophosphate <=> Amylose + D-Glucose 1-phosphate (R02111, EC 2.4.1.1). Catalysed by glycogen phosphorylase: glgP_1 (CLFE_021250), glgP_2 (CLFE_034450); pullulanase: amyX (CLFE_014000).
Starch <=> Maltose + Dextrin. Starch <=> Dextrin + Maltose (R02112, EC 3.2.1.1). Catalysed by alpha-amylase: CLFE_029350, CLFE_044790.
Maltodextrin <=> Maltose. Maltodextrin + H2O <=> Maltose (R11262, EC 3.2.1.1). Catalysed by alpha-amylase: CLFE_029350, CLFE_044790.
L-Homoserine <=> O-Succinyl-L-homoserine. Succinyl-CoA + L-Homoserine <=> CoA + O-Succinyl-L-homoserine (R01777, EC 2.3.1.46). Catalysed by homoserine O-succinyltransferase/O-acetyltransferase: metAA (CLFE_023090).
O-Succinyl-L-homoserine <=> Succinate + L-Cystathionine. O-Succinyl-L-homoserine + L-Cysteine <=> L-Cystathionine + Succinate (R03260, EC 2.5.1.48). Catalysed by cystathionine gamma-synthase: mccB_2 (CLFE_041620).
Succinate <=> Fumarate. Quinone + Succinate <=> Hydroquinone + Fumarate (R02164, EC 1.3.5.1). Catalysed by succinate dehydrogenase flavoprotein subunit: frdA (CLFE_035930); succinate dehydrogenase iron-sulfur subunit: frdB (CLFE_035940).
L-Threonine <=> Glycine. L-Threonine <=> Glycine + Acetaldehyde (R00751, EC 4.1.2.48). Catalysed by threonine aldolase: ltaE (CLFE_004690).
Aminofructose 6-phosphate <=> Iminoerythrose 4-phosphate. Aminofructose 6-phosphate + D-Ribose 5-phosphate <=> Iminoerythrose 4-phosphate + Sedoheptulose 7-phosphate (R06590, EC 2.2.1.1). Catalysed by transketolase: tkt_1, tkt_2, aptA_1, aptB_1, aptB_2, aptA_2.
AMP <=> ADP. ATP + AMP <=> 2 ADP (R00127, EC 2.7.4.3). Catalysed by adenylate kinase: adk (CLFE_008080).
IMP <=> 1-(5'-Phosphoribosyl)-5-formamido-4-imidazolecarboxamide. IMP + H2O <=> 1-(5'-Phosphoribosyl)-5-formamido-4-imidazolecarboxamide (R01127, EC 3.5.4.10). Catalysed by phosphoribosylaminoimidazolecarboxamide formyltransferase / IMP cyclohydrolase: purH_1 (CLFE_019620), purH_2 (CLFE_030800).
IMP <=> Xanthosine 5'-phosphate. IMP + NAD+ + H2O <=> Xanthosine 5'-phosphate + NADH + H+ (R01130, EC 1.1.1.205). Catalysed by IMP dehydrogenase: guaB (CLFE_013100).
Xanthosine 5'-phosphate <=> Xanthine. Xanthosine 5'-phosphate + Diphosphate <=> Xanthine + 5-Phospho-alpha-D-ribose 1-diphosphate (R02142, EC 2.4.2.22, 2.4.2.8). Catalysed by hypoxanthine phosphoribosyltransferase: hpt (CLFE_007000); xanthine phosphoribosyltransferase: xpt (CLFE_034290).
Xanthosine 5'-phosphate <=> Xanthosine. Xanthosine 5'-phosphate + H2O <=> Xanthosine + Orthophosphate (R02719, EC 3.1.3.5). Catalysed by 2',3'-cyclic-nucleotide 2'-phosphodiesterase / 3'-nucleotidase / 5'-nucleotidase: CLFE_042260.
Xanthosine <=> Xanthine. Xanthosine + Orthophosphate <=> Xanthine + alpha-D-Ribose 1-phosphate (R02297, EC 2.4.2.1). Catalysed by purine-nucleoside phosphorylase: punA (CLFE_023960).
L-Asparagine <=> L-Aspartate. L-Asparagine + H2O <=> L-Aspartate + Ammonia (R00485, EC 3.5.1.1). Catalysed by L-asparaginase: ansA (CLFE_021840).
Sulfate <=> Adenylyl sulfate. ATP + Sulfate <=> Diphosphate + Adenylyl sulfate (R00529, EC 2.7.7.4). Catalysed by sulfate adenylyltransferase subunit 1: cysNC (CLFE_000060); sulfate adenylyltransferase subunit 2: cysD (CLFE_000070).
L-Asparagine <=> L-Aspartate. ATP + L-Aspartate + L-Glutamine + H2O <=> AMP + Diphosphate + L-Asparagine + L-Glutamate (R00578, EC 6.3.5.4). Catalysed by asparagine synthase (glutamine-hydrolysing): asnO_2 (CLFE_019820).
(S)-Lactate <=> Pyruvate. (S)-Lactate + NAD+ <=> Pyruvate + NADH + H+ (R00703, EC 1.1.1.27). Catalysed by L-lactate dehydrogenase: ldh_1 (CLFE_003580), ldh_2 (CLFE_043080).
Ethanol <=> Acetaldehyde. Ethanol + NAD+ <=> Acetaldehyde + NADH + H+ (R00754, EC 1.1.1.1). Catalysed by S-(hydroxymethyl)glutathione dehydrogenase / alcohol dehydrogenase: adh_1 (CLFE_004910); acetaldehyde dehydrogenase / alcohol dehydrogenase: adhE_1 (CLFE_022470), adhE_2 (CLFE_046450).
5-Phosphoribosylamine <=> 5-Phospho-alpha-D-ribose 1-diphosphate. 5-Phosphoribosylamine + Diphosphate + L-Glutamate <=> L-Glutamine + 5-Phospho-alpha-D-ribose 1-diphosphate + H2O (R01072, EC 2.4.2.14). Catalysed by amidophosphoribosyltransferase: purF (CLFE_019590).
L-Leucine <=> 4-Methyl-2-oxopentanoate. L-Leucine + 2-Oxoglutarate <=> 4-Methyl-2-oxopentanoate + L-Glutamate (R01090, EC 2.6.1.42). Catalysed by branched-chain amino acid aminotransferase: dat_1, ilvE.
Butanoyl-CoA <=> Crotonoyl-CoA. Butanoyl-CoA + FAD <=> FADH2 + Crotonoyl-CoA (R01175, EC 1.3.8.1). Catalysed by butyryl-CoA dehydrogenase: bcd_1 (CLFE_013000), bcd_2 (CLFE_013710).
alpha-D-Glucose <=> beta-D-Glucose (R01602, EC 5.1.3.3). Catalysed by aldose 1-epimerase: mro (CLFE_009490), CLFE_019100, galM (CLFE_036730).
beta-D-Glucose <=> beta-D-Glucose 6-phosphate. ATP + beta-D-Glucose <=> ADP + beta-D-Glucose 6-phosphate (R01600, EC 2.7.1.2). Catalysed by glucokinase: glcK.
Apo-[acyl-carrier protein] <=> Acyl-carrier protein. CoA + Apo-[acyl-carrier protein] <=> Adenosine 3',5'-bisphosphate + Acyl-carrier protein (R01625, EC 2.7.8.7). Catalysed by holo-[acyl-carrier protein] synthase: acpS (CLFE_040150).
alpha-D-Glucose <=> alpha-D-Glucose 6-phosphate. ATP + alpha-D-Glucose <=> ADP + alpha-D-Glucose 6-phosphate (R01786, EC 2.7.1.2). Catalysed by glucokinase: glcK.
N-Acetylornithine <=> N-Acetyl-L-glutamate 5-semialdehyde. N-Acetylornithine + 2-Oxoglutarate <=> N-Acetyl-L-glutamate 5-semialdehyde + L-Glutamate (R02283, EC 2.6.1.11). Catalysed by acetylornithine/N-succinyldiaminopimelate aminotransferase: argD (CLFE_030160).
Prunasin <=> Mandelonitrile. Prunasin + H2O <=> Mandelonitrile + D-Glucose (R02558, EC 3.2.1.21). Catalysed by beta-glucosidase: bglB; beta-glucosidase: bglA_1, bglA_2.
Prunasin <=> Amygdalin. Prunasin + D-Glucose <=> Amygdalin + H2O (R02985, EC 3.2.1.21). Catalysed by beta-glucosidase: bglB; beta-glucosidase: bglA_1, bglA_2.
(S)-3-Hydroxybutanoyl-CoA <=> Crotonoyl-CoA. (S)-3-Hydroxybutanoyl-CoA <=> Crotonoyl-CoA + H2O (R03026, EC 4.2.1.150). Catalysed by short-chain-enoyl-CoA hydratase: crt_1 (CLFE_009010), crt_2 (CLFE_012990).
(S)-2-Methylbutanoyl-CoA <=> 2-Methylbut-2-enoyl-CoA. (S)-2-Methylbutanoyl-CoA + Acceptor <=> 2-Methylbut-2-enoyl-CoA + Reduced acceptor (R03172, EC 1.3.8.1). Catalysed by butyryl-CoA dehydrogenase: bcd_1, bcd_2.
5-Phosphoribosylamine <=> 5'-Phosphoribosylglycinamide. ATP + 5-Phosphoribosylamine + Glycine <=> ADP + Orthophosphate + 5'-Phosphoribosylglycinamide (R04144, EC 6.3.4.13). Catalysed by phosphoribosylamine---glycine ligase: purD (CLFE_019630).
5'-Phosphoribosylglycinamide <=> 5'-Phosphoribosyl-N-formylglycinamide. 10-Formyltetrahydrofolate + 5'-Phosphoribosylglycinamide <=> Tetrahydrofolate + 5'-Phosphoribosyl-N-formylglycinamide (R04325, EC 2.1.2.2). Catalysed by phosphoribosylglycinamide formyltransferase 1: purN (CLFE_019610).
5'-Phosphoribosyl-N-formylglycinamide <=> 2-(Formamido)-N1-(5'-phosphoribosyl)acetamidine. ATP + 5'-Phosphoribosyl-N-formylglycinamide + L-Glutamine + H2O <=> ADP + Orthophosphate + 2-(Formamido)-N1-(5'-phosphoribosyl)acetamidine + L-Glutamate (R04463, EC 6.3.5.3). Catalysed by phosphoribosylformylglycinamidine synthase: purL (CLFE_024550).
2-(Formamido)-N1-(5'-phosphoribosyl)acetamidine <=> Aminoimidazole ribotide. ATP + 2-(Formamido)-N1-(5'-phosphoribosyl)acetamidine <=> ADP + Orthophosphate + Aminoimidazole ribotide (R04208, EC 6.3.3.1). Catalysed by phosphoribosylformylglycinamidine cyclo-ligase: purM (CLFE_019600).
5-Carboxyamino-1-(5-phospho-D-ribosyl)imidazole <=> 1-(5-Phospho-D-ribosyl)-5-amino-4-imidazolecarboxylate (R07405, EC 5.4.99.18). Catalysed by 5-(carboxyamino)imidazole ribonucleotide mutase: purE (CLFE_019570).
1-(5-Phospho-D-ribosyl)-5-amino-4-imidazolecarboxylate <=> 1-(5'-Phosphoribosyl)-5-amino-4-(N-succinocarboxamide)-imidazole. ATP + 1-(5-Phospho-D-ribosyl)-5-amino-4-imidazolecarboxylate + L-Aspartate <=> ADP + Orthophosphate + 1-(5'-Phosphoribosyl)-5-amino-4-(N-succinocarboxamide)-imidazole (R04591, EC 6.3.2.6). Catalysed by phosphoribosylaminoimidazole-succinocarboxamide synthase: purC (CLFE_019580).
1-(5'-Phosphoribosyl)-5-amino-4-(N-succinocarboxamide)-imidazole <=> 1-(5'-Phosphoribosyl)-5-amino-4-imidazolecarboxamide. 1-(5'-Phosphoribosyl)-5-amino-4-(N-succinocarboxamide)-imidazole <=> Fumarate + 1-(5'-Phosphoribosyl)-5-amino-4-imidazolecarboxamide (R04559, EC 4.3.2.2). Catalysed by adenylosuccinate lyase: purB (CLFE_023050).
1-(5'-Phosphoribosyl)-5-amino-4-imidazolecarboxamide <=> 1-(5'-Phosphoribosyl)-5-formamido-4-imidazolecarboxamide. 10-Formyltetrahydrofolate + 1-(5'-Phosphoribosyl)-5-amino-4-imidazolecarboxamide <=> Tetrahydrofolate + 1-(5'-Phosphoribosyl)-5-formamido-4-imidazolecarboxamide (R04560, EC 2.1.2.3). Catalysed by phosphoribosylaminoimidazolecarboxamide formyltransferase / IMP cyclohydrolase: purH_1, purH_2.
N6-Acetyl-LL-2,6-diaminoheptanedioate <=> N-Acetyl-L-2-amino-6-oxopimelate. N6-Acetyl-LL-2,6-diaminoheptanedioate + 2-Oxoglutarate <=> N-Acetyl-L-2-amino-6-oxopimelate + L-Glutamate (R04467, EC 2.6.1.-). Catalysed by aminotransferase: dapX_2 (CLFE_041780).
Links Sinigrin and Sinigrin-6-phosphate. Sinigrin + Protein N(pi)-phospho-L-histidine <=> Sinigrin-6-phosphate + Protein histidine (R13791, EC 2.7.1.-). Catalysed by beta-glucoside PTS system EIICBA component: bglF_1 (CLFE_017210), bglF_2 (CLFE_024710), bglF_3 (CLFE_027870), bglF_4 (CLFE_035760), bglF_5 (CLFE_035840).
UDP-glucose <=> D-Glucose 1-phosphate. UTP + D-Glucose 1-phosphate <=> Diphosphate + UDP-glucose (R00289, EC 2.7.7.9). Catalysed by UTP--glucose-1-phosphate uridylyltransferase: gtaB_1 (CLFE_019750), gtaB_2 (CLFE_028860).
D-Fructose <=> D-Fructose 6-phosphate. ATP + D-Fructose <=> ADP + D-Fructose 6-phosphate (R00760, EC 2.7.1.4). Catalysed by fructokinase: gmuE (CLFE_025860), scrK (CLFE_041040).
Sucrose <=> D-Fructose. Sucrose + H2O <=> D-Fructose + D-Glucose (R00801, EC 3.2.1.26). Catalysed by beta-fructofuranosidase: scrB (CLFE_041030).
Sinigrin-6-phosphate + H2O <=> Allyl isothiocyanate + Sulfate + D-Glucose 6-phosphate (R13792, EC 3.2.1.86). Catalysed by 6-phospho-beta-glucosidase: bglC_1 (CLFE_017290), bglH_1 (CLFE_024700), bglH_2 (CLFE_027860), bglH_3 (CLFE_027890), gmuD_1 (CLFE_031010), bglH_4 (CLFE_035830), bglC_2 (CLFE_041660), bglH_5 (CLFE_045750), bglC_3 (CLFE_048020), gmuD_2 (CLFE_048090).

Other genes on the map:
plsX (CLFE_022160): phosphate acyltransferase [K03621; EC 2.3.1.274]

Modules complete in this genome:
Lysine biosynthesis, DAP aminotransferase pathway, aspartate => lysine (M00527)
Valine/isoleucine biosynthesis, pyruvate => valine / 2-oxobutanoate => isoleucine (M00019)
Cysteine biosynthesis, serine => cysteine (M00021)
Tryptophan biosynthesis, chorismate => tryptophan (M00023)
Histidine biosynthesis, PRPP => histidine (M00026)
Pantothenate biosynthesis, valine/L-aspartate => pantothenate (M00119)
Threonine biosynthesis, aspartate => homoserine => threonine (M00018)
Leucine biosynthesis, 2-oxoisovalerate => 2-oxoisocaproate (M00432)
Heme biosynthesis, archaea, siroheme => heme (M00847)
dTDP-L-Rha biosynthesis, Glc-1P => dTDP-L-Rha (M00793)

Related pathways:
Glycolysis / Gluconeogenesis; Citrate cycle (TCA cycle); Pentose phosphate pathway; Ascorbate and aldarate metabolism; Mycolic acid biosynthesis; Ubiquinone and other terpenoid-quinone biosynthesis; Arginine biosynthesis; Purine metabolism; Alanine, aspartate and glutamate metabolism; Glycine, serine and threonine metabolism; Monobactam biosynthesis; Cysteine and methionine metabolism; Valine, leucine and isoleucine degradation; Valine, leucine and isoleucine biosynthesis; Lysine biosynthesis; Carbapenem biosynthesis; Prodigiosin biosynthesis; Histidine metabolism; Phenylalanine, tyrosine and tryptophan biosynthesis; Novobiocin biosynthesis; Cyanoamino acid metabolism; Starch and sucrose metabolism; Streptomycin biosynthesis; Polyketide sugar unit biosynthesis; Acarbose and validamycin biosynthesis; Glycerophospholipid metabolism; Glyoxylate and dicarboxylate metabolism; Butanoate metabolism; Riboflavin metabolism; Pantothenate and CoA biosynthesis; Porphyrin metabolism; Terpenoid backbone biosynthesis; Biosynthesis of various plant secondary metabolites
